One subsystem of Path2Models BMID000000142214, a genome-scale metabolic model of Vibrio cholerae serotype O1 (strain ATCC 39541 / Ogawa 395 / O395): 12 reactions and 16 genes.
The model assigns no subsystems; reactions are grouped by the KEGG pathway of their KEGG reaction, so a group may be only a fragment of its pathway. Arrows are two-way because the pipeline did not curate directions.

1. ATP:FMN adenylyltransferase, EC 2.7.7.2
   H(+) + ATP + flavin mononucleotide <-> diphosphate(3-) + FAD  (intracellular)
   Genes: VC395_0698 or MetaCyc_GI4W_320_MONOMER

2. GTP 7,8-8,9-dihydrolase (diphosphate-forming), EC 3.5.4.25
   3 H2O + GTP <-> 2 H(+) + diphosphate(3-) + formate + 2,5-diamino-4-hydroxy-6-(5-phosphonatoribosylamino)pyrimidine(3-)  (intracellular)
   Genes: VC395_1382 or VC395_2385 or MetaCyc_GI4W_972_MONOMER or MetaCyc_GI4W_1927_MONOMER

3. 2,5-Diamino-6-hydroxy-4-(5-phosphoribosylamino)-pyrimidine 2-aminohydrolase, EC 3.5.4.26
   H(+) + H2O + 2,5-diamino-4-hydroxy-6-(5-phosphonatoribosylamino)pyrimidine(3-) <-> NH4(+) + 5-amino-6-(5-phospho-D-ribosylamino)uracil  (intracellular)
   Genes: VC395_2387 or MetaCyc_GI4W_1929_MONOMER

4. 5-amino-6-(5-phosphoribitylamino)uracil:NADP+ 1'-oxidoreductase, EC 1.1.1.193
   H(+) + 5-amino-6-(5-phospho-D-ribosylamino)uracil + NADPH <-> 5-amino-6-(5-phospho-D-ribitylamino)uracil + NADP(+)  (intracellular)
   Genes: VC395_2387 or MetaCyc_GI4W_1929_MONOMER

5. R07280, EC 3.1.3.-
   5-amino-6-(D-ribitylamino)uracil + phosphate <-> 5-amino-6-(5-phospho-D-ribitylamino)uracil + H2O  (intracellular)

6. FMNH2:NADP+ oxidoreductase, EC 1.5.1.-, 1.5.1.29, 1.5.1.38, 1.5.1.39
   2 H(+) + flavin mononucleotide + NADPH <-> FMNH2 + NADP(+)  (intracellular)
   Genes: VC395_0355 or MetaCyc_GI4W_2727_MONOMER

7. FMNH2:NAD+ oxidoreductase, EC 1.5.1.-, 1.5.1.29, 1.5.1.39, 1.5.1.41, 1.5.1.42
   2 H(+) + NADH(2-) + flavin mononucleotide <-> FMNH2 + NAD(+)  (intracellular)
   Genes: VC395_0355

8. D-ribulose 5-phosphate formate-lyase (L-3,4-dihydroxybutan-2-one 4-phosphate-forming), EC 4.1.99.12
   H(+) + 1-deoxy-L-glycero-tetrulose 4-phosphate + formate <-> D-ribulose 5-phosphate(2-)  (intracellular)
   Genes: VC395_2385 or VC395_A1083 or MetaCyc_GI4W_3046_MONOMER

9. ATP:riboflavin 5'-phosphotransferase, EC 2.7.1.26
   H(+) + flavin mononucleotide + ADP <-> riboflavin + ATP  (intracellular)
   Genes: VC395_0698 or MetaCyc_GI4W_320_MONOMER

10. 6,7-Dimethyl-8-(1-D-ribityl)lumazine:6,7-dimethyl-8-(1-D-ribityl)lumazine 2,3-butanediyltransferase, EC 2.5.1.9
   H(+) + riboflavin + 5-amino-6-(D-ribitylamino)uracil <-> H(+) + 2 6,7-dimethyl-8-(1-D-ribityl)lumazine  (intracellular)
   Genes: VC395_2386 or MetaCyc_GI4W_1928_MONOMER

11. 5-amino-6-(D-ribitylamino)uracil butanedionetransferase, EC 2.5.1.78, 2.5.1.9
   H(+) + 6,7-dimethyl-8-(1-D-ribityl)lumazine + 2 H2O + phosphate <-> H(+) + 1-deoxy-L-glycero-tetrulose 4-phosphate + 5-amino-6-(D-ribitylamino)uracil  (intracellular)
   Genes: VC395_2384 or MetaCyc_GI4W_1926_MONOMER

12. CTP:riboflavin 5'-phosphotransferase, EC 2.7.1.161
   H(+) + CDP + flavin mononucleotide <-> riboflavin + CTP(3-)  (intracellular)
   Genes: VC395_0698

Subsystem: Riboflavin metabolism